# Biosynthesis of various plant secondary metabolites - Brucella abortus S19
KEGG pathway bmc00999
Organism: Brucella abortus S19 (Prokaryotes > Bacteria > Alphaproteobacteria > Brucella)
The steps and any description are KEGG's general ones. This genome's genes are matched to them by orthology.
Class: Metabolism > Biosynthesis of other secondary metabolites

[Reactions]
  L-Methionine => S-Adenosyl-L-methionine. Orthophosphate + Diphosphate + S-Adenosyl-L-methionine <=> ATP + L-Methionine + H2O (R00177, EC 2.5.1.6). Catalysed by S-adenosylmethionine synthetase: BAbS19_I20210.
  3-Dehydroshikimate => 3,5-Dehydroshikimate. 3-Dehydroshikimate + NADP+ <=> 3,5-Dehydroshikimate + NADPH + H+ (R12885, EC 1.1.1.25). Catalysed by shikimate dehydrogenase: BAbS19_I19380.
